D-Arginine and D-ornithine metabolism in Rhodobacter sphaeroides (strain ATCC 17029 / ATH 2.4.9)
Subsystem of Path2Models BMID000000141445, a genome-scale metabolic model of Rhodobacter sphaeroides (strain ATCC 17029 / ATH 2.4.9). It holds 3 reactions and 2 genes.
The model assigns no subsystems; reactions are grouped by the KEGG pathway of their KEGG reaction, so a group may be only a fragment of its pathway. Arrows are two-way because the pipeline did not curate directions.

1. D-Arginine:2-oxoglutarate aminotransferase (MNXR15203_i), EC 2.6.1.21
   D-argininium(1+) + a 2-oxocarboxylate ⇌ 5-guanidino-2-oxopentanoate + a D-amino acid  (intracellular)
   Genes: Rsph17029_0414 or Rsph17029_3100

2. D-Ornithine:2-oxoglutarate aminotransferase (MNXR15056_i), EC 2.6.1.21
   D-ornithinium(1+) + a 2-oxocarboxylate ⇌ 5-amino-2-oxopentanoic acid zwitterion + a D-amino acid  (intracellular)
   Genes: Rsph17029_0414 or Rsph17029_3100

3. D-Ornithine:oxygen oxidoreductase (deaminating) (MNXR1771_i), EC 1.4.3.3
   NH4(+) + 5-amino-2-oxopentanoic acid zwitterion + hydrogen peroxide ⇌ D-ornithinium(1+) + H2O + dioxygen  (intracellular)
   Genes: Rsph17029_0414 or Rsph17029_3100

Genes: Rsph17029_0414, Rsph17029_3100